C_symbiosum (DriesClose/Validation-PaRMMoSaHN): 2-methylcitrate cycle II
Organism: an organism or community that the file does not name
3 reactions.

reaction | equation | compartment | EC | gene rule | PMID
rxn00674_c0: Propanoate:CoA ligase (AMP-forming) | ATP + CoA + Propionate → PPi + H+ + AMP + Propionyl-CoA | cytosol | 6.2.1.17 | - | -
rxn00986_c0: ATP:propanoate adenylyltransferase | ATP + Propionate → PPi + Propionyladenylate | cytosol | 6.2.1.17 | - | -
rxn00675_c0: Propionyladenylate:CoA propionyltransferase | CoA + Propionyladenylate → H+ + AMP + Propionyl-CoA | cytosol | 6.2.1.17 | - | -